Nitrogen metabolism in Dyadobacter fermentans DSM 18053
Subsystem of EMBL GEMs Dyadobacter fermentans DSM 18053, a genome-scale metabolic model of Dyadobacter fermentans DSM 18053. It holds 11 reactions and 7 genes.
The model file names no subsystems; reactions are grouped by the subsystem or pathway that their identifiers have in BiGG, VMH, KEGG or MetaCyc, so a group may be only a fragment of its pathway.

1. Agmatine deaminase, EC 3.5.3.12
   Agmatine + H2O → H+ + Ammonium + N-Carbamoylputrescine  (cytosol)
   Genes: WP_015812097.1

2. N-carbamoylputrescine amidohydrolase
   2 H+ + 2 H2O + N-Carbamoylputrescine → Bicarbonate + Ammonium + Putrescine  (cytosol)
   Genes: WP_015812090.1

3. Allantoinase, EC 3.5.2.5
   Allantoin + H2O → Allantoate + H+  (cytosol)
   Genes: WP_015812804.1

4. GLYCL 2, EC 2.1.2.10
   CO2 + 5,10-Methylenetetrahydrofolate + NADH + Ammonium → Glycine + NAD+ + 5,6,7,8-Tetrahydrofolate  (cytosol)
   Genes: WP_015813992.1

5. Carboxylic acid dissociation
   CO2 + H2O ⇌ Carbonic acid  (cytosol)
   Genes: WP_015812395.1

6. Nitric oxide dioxygenase, EC 1.14.12.17
   NADH + 2 Nitric oxide + 2 O2 → H+ + NAD+ + 2 Nitrate  (cytosol)
   Genes: WP_015811660.1

7. Ferredoxin-nitrate reductase, EC 1.7.7.2
   2 H+ + Nitrate + 2 Reduced ferredoxin → H2O + Nitrite + 2 Oxidized ferredoxin  (cytosol)
   Genes: WP_015811537.1

8. Nitric oxide dioxygenase, EC 1.14.12.17
   NADPH + 2 Nitric oxide + 2 O2 → H+ + NADP+ + 2 Nitrate  (cytosol)
   Genes: WP_015811660.1

9. Nitrite Reductase (Ubiquinole-8, periplasm)
   3 Ubiquinol-8 [cytosol] + 2 H+ [periplasm] + Nitrite [periplasm] → 3 Ubiquinone-8 [cytosol] + 2 H2O [periplasm] + Ammonium [periplasm]

10. Nitrite Reductase (Menaquinole-8, periplasm)
   3 Menaquinol 8 [cytosol] + 2 H+ [periplasm] + Nitrite [periplasm] → 3 Menaquinone 8 [cytosol] + 2 H2O [periplasm] + Ammonium [periplasm]

11. Ureidoglycolate hydrolase, EC 3.5.3.19
   2 H+ + H2O + (-)-Ureidoglycolate → CO2 + Glyoxylate + 2 Ammonium  (cytosol)

Genes: WP_015812097.1, WP_015812804.1, WP_015812090.1, WP_015813992.1, WP_015812395.1, WP_015811537.1, WP_015811660.1